Polyketide sugar unit biosynthesis - Xanthomonas citri pv. citri MN10
KEGG pathway xcw00523
Organism: Xanthomonas citri pv. citri MN10 (Prokaryotes > Bacteria > other Gammaproteobacteria > Xanthomonas)
Genes are placed on KEGG's reference pathway by orthology. The organism may not use every step.
Class: Metabolism > Metabolism of terpenoids and polyketides

## dTDP-L-Rha biosynthesis, Glc-1P => dTDP-L-Rha (module M00793, complete in this genome)
Step 1: D-Glucose 1-phosphate => dTDP-glucose. dTTP + D-Glucose 1-phosphate <=> Diphosphate + dTDP-glucose (R02328, EC 2.7.7.24). Catalysed by glucose-1-phosphate thymidylyltransferase: J162_03746.
Step 2: dTDP-glucose => dTDP-4-oxo-6-deoxy-D-glucose. dTDP-glucose <=> dTDP-4-oxo-6-deoxy-D-glucose + H2O (R06513, EC 4.2.1.46). Catalysed by dTDP-glucose 4,6-dehydratase: J162_03747.
Step 3: dTDP-4-oxo-6-deoxy-D-glucose <=> dTDP-4-dehydro-beta-L-rhamnose (R06514, EC 5.1.3.13). Catalysed by dTDP-4-dehydrorhamnose 3,5-epimerase: J162_03745.
Step 4: dTDP-4-dehydro-beta-L-rhamnose => dTDP-L-rhamnose. dTDP-L-rhamnose + NADP+ <=> dTDP-4-dehydro-beta-L-rhamnose + NADPH + H+ (R02777, EC 1.1.1.133). Catalysed by dTDP-4-dehydrorhamnose reductase: J162_03744.

## Modules complete in this genome
* dTDP-L-Rha biosynthesis, Glc-1P => dTDP-L-Rha (M00793)
